Organism: Homo sapiens
Category: Metabolic

Description
A triglyceride (TG, triacylglycerol, TAG, or triacylglyceride) is an ester derived from glycerol and three fatty acids. Triglycerides are the main constituents of body fat in humans and other animals, as well as vegetable fat. They are also present in the blood to enable the bidirectional transference of adipose fat and blood glucose from the liver, and are a major component of human skin oils. (Wikipedia) De novo biosynthesis of triglycerides is also known as the phosphatidic acid pathway, and it is mainly associated with the liver and adipose tissue. All membrane-localized enzymes are coloured dark green in the image. First, dihydroxyacetone phosphate (or glycerone phosphate) from glycolysis is used by the cytosolic enzyme glycerol-3-phosphate dehydrogenase [NAD(+)] to synthesize sn-glycerol 3-phosphate. Second, the mitochondrial outer membrane enzyme glycerol-3-phosphate acyltransferase esterifies an acyl-group to the sn-1 position of sn-glycerol 3-phosphate to form 1-acyl-sn-glycerol 3-phosphate (lysophosphatidic acid or LPA). The next three steps are localized to the endoplasmic reticulum membrane. The enzyme 1-acyl-sn-glycerol-3-phosphate acyltransferase converts LPA into phosphatidic acid (1,2-diacyl-sn-glycerol 3-phosphate) by esterifying an acyl-group to the sn-2 position of the glycerol backbone. Next, magnesium-dependent phosphatidate phosphatase catalyzes the conversion of phosphatidic acid into diacylglycerol. Last, the enzyme diacylglycerol O-acyltransferase synthesizes triacylglycerol from diacylglycerol and a fatty acyl-CoA.

Proteins
Glycerol-3-phosphate acyltransferase 1, mitochondrial (GPAM, Q9HCL2); Glycerol-3-phosphate dehydrogenase [NAD(+)], cytoplasmic (GPD1, P21695); 1-acyl-sn-glycerol-3-phosphate acyltransferase alpha (AGPAT1, Q99943); Diacylglycerol O-acyltransferase 1 (DGAT1, O75907); Phosphatidate phosphatase LPIN1 (LPIN1, Q14693)

Metabolites
Coenzyme A; DG(18:4(6Z,9Z,12Z,15Z)/22:0/0:0); Dihydroxyacetone phosphate; Docosahexaenoyl-CoA; Docosanoyl-CoA; Glycerol 3-phosphate; Hydrogen Ion; LPA(18:4(6Z,9Z,12Z,15Z)/0:0); NAD; NADH; PA(18:4(6Z,9Z,12Z,15Z)/22:0); Phosphate; Stearidonoyl-CoA; TG(18:4(6Z,9Z,12Z,15Z)/22:0/22:6(4Z,7Z,10Z,13Z,16Z,19Z)); Water

Reactions and transport
1. NADH + Dihydroxyacetone phosphate + Hydrogen Ion => NAD + Glycerol 3-phosphate; catalysed by Glycerol-3-phosphate dehydrogenase [NAD(+)], cytoplasmic (GPD1)
2. Glycerol 3-phosphate + Stearidonoyl-CoA => Coenzyme A + LPA(18:4(6Z,9Z,12Z,15Z)/0:0); catalysed by Glycerol-3-phosphate acyltransferase 1, mitochondrial (GPAM)
3. Docosanoyl-CoA + LPA(18:4(6Z,9Z,12Z,15Z)/0:0) => Coenzyme A + PA(18:4(6Z,9Z,12Z,15Z)/22:0); catalysed by 1-acyl-sn-glycerol-3-phosphate acyltransferase alpha (AGPAT1)
4. Water + PA(18:4(6Z,9Z,12Z,15Z)/22:0) => DG(18:4(6Z,9Z,12Z,15Z)/22:0/0:0) + Phosphate; catalysed by Phosphatidate phosphatase LPIN1 (LPIN1)
5. DG(18:4(6Z,9Z,12Z,15Z)/22:0/0:0) + Docosahexaenoyl-CoA => Coenzyme A + TG(18:4(6Z,9Z,12Z,15Z)/22:0/22:6(4Z,7Z,10Z,13Z,16Z,19Z)); catalysed by Diacylglycerol O-acyltransferase 1 (DGAT1)

Linked pathways
Glycolysis via Dihydroxyacetone phosphate

References
PMID 18238778, PMID 21873652, PMID 16214399, PMID 8944226, PMID 24549054, PMID 7772607, PMID 14702039, PMID 17974005

Pathway: De Novo Triacylglycerol Biosynthesis TG(18:4(6Z,9Z,12Z,15Z)/22:0/22:6(4Z,7Z,10Z,13Z,16Z,19Z)) (SMP0025797, PW026672)